stearate biosynthesis II (bacteria and plants) in Roseicyclus elongatus
Subsystem of Roseibacterium-elongatum (paromita98/RECONSTRUCTION-OF-GENOME-SCALE-METABOLIC-MODEL), a genome-scale metabolic model of Roseicyclus elongatus. It holds 96 reactions and 12 genes.

reaction | equation | compartment | EC | gene rule | PMID
Butanoate:CoA ligase (AMP-forming) | ATP + CoA + Butyrate → PPi + H+ + AMP + Butyryl-CoA | cytosol | 6.2.1.3 | NZ_CP004372_1_176448_174988 | -
Palmitate:CoA ligase (AMP-forming) | ATP + CoA + Palmitate → PPi + H+ + AMP + Palmitoyl-CoA | cytosol | 6.2.1.3 | NZ_CP004372_1_176448_174988 | -
FACOAL140(ISO) | ATP + CoA + fa1 → PPi + AMP + fa1coa | cytosol | 6.2.1.3 | NZ_CP004372_1_176448_174988 | -
FACOAL150(anteiso) | ATP + CoA + fa4 → PPi + AMP + fa4coa | cytosol | 6.2.1.3 | NZ_CP004372_1_176448_174988 | -
FACOAL150(ISO) | ATP + CoA + fa3 → PPi + AMP + fa3coa | cytosol | 6.2.1.3 | NZ_CP004372_1_176448_174988 | -
FACOAL160(ISO) | ATP + CoA + fa6 → PPi + AMP + fa6coa | cytosol | 6.2.1.3 | NZ_CP004372_1_176448_174988 | -
FACOAL170(anteiso) | ATP + CoA + fa12 → PPi + AMP + fa12coa | cytosol | 6.2.1.3 | NZ_CP004372_1_176448_174988 | -
FACOAL170(ISO) | ATP + CoA + fa11 → PPi + AMP + fa11coa | cytosol | 6.2.1.3 | NZ_CP004372_1_176448_174988 | -
Dodecanoyl-[acyl-carrier protein]:malonyl-CoA C-acyltransferase(decarboxylating, oxoacyl- and enoyl-reducing) | H+ + NADH + (2E)-Dodecenoyl-[acp] → NAD + Dodecanoyl-ACP | cytosol | 1.3.1.9 | NZ_CP004372_1_2339154_2339912 or NZ_CP004372_1_2574531_2573767 or NZ_CP004372_1_564918_566282 or NZ_CP004372_1_686405_685023 | -
dodecanoyl-[acyl-carrier-protein]:malonyl-[acyl-carrier-protein] C-acyltransferase (decarboxylating) | H+ + Dodecanoyl-ACP + Malonyl-acyl-carrierprotein- → CO2 + 3-oxotetradecanoyl-acp + ACP | cytosol | 2.3.1.179, 2.3.1.41 | NZ_CP004372_1_2315392_2316636 or NZ_CP004372_1_2337921_2339135 or NZ_CP004372_1_2444544_2443573 or NZ_CP004372_1_2865011_2863818 or NZ_CP004372_1_564918_566282 or NZ_CP004372_1_686405_685023 | -
(3R)-3-Hydroxytetradecanoyl-[acyl-carrier-protein]:NADP+ oxidoreductase | NADP + HMA ⇌ H+ + NADPH + 3-oxotetradecanoyl-acp | cytosol | 1.1.1.100 | NZ_CP004372_1_2314027_2314761 or NZ_CP004372_1_564918_566282 or NZ_CP004372_1_686405_685023 | -
Dodecanoyl-[acyl-carrier-protein] hydrolase | H2O + Dodecanoyl-ACP → H+ + ACP + ddca | cytosol | 3.1.2.21 | NZ_CP004372_1_597142_594761 or NZ_CP004372_1_613768_611693 | -
acyl-coenzyme A ligase | ATP + CoA + ddca → PPi + H+ + AMP + Lauroyl-CoA | cytosol | 6.2.1.3 | NZ_CP004372_1_176448_174988 | -
(3R)-3-Hydroxybutanoyl-[acyl-carrier-protein] hydro-lyase | (R)-3-Hydroxybutanoyl-[acyl-carrier protein] → H2O + But-2-enoyl-[acyl-carrier protein] | cytosol | 4.2.1.59, 4.2.1.58, 4.2.1.60, 4.2.1.61 | - | -
Butyryl-[acyl-carrier protein]:malonyl-CoA C-acyltransferase(decarboxylating, oxoacyl- and enoyl-reducing) | H+ + NADH + But-2-enoyl-[acyl-carrier protein] → NAD + Butyryl-ACP | cytosol | 1.3.1.9 | NZ_CP004372_1_2339154_2339912 or NZ_CP004372_1_2574531_2573767 or NZ_CP004372_1_564918_566282 or NZ_CP004372_1_686405_685023 | -
butyryl-[acyl-carrier protein]:malonyl-[acyl-carrier-protein] C-acyltransferase (decarboxylating) | H+ + Butyryl-ACP + Malonyl-acyl-carrierprotein- → CO2 + 3-Oxohexanoyl-[acp] + ACP | cytosol | 2.3.1.179, 2.3.1.41 | NZ_CP004372_1_2315392_2316636 or NZ_CP004372_1_2337921_2339135 or NZ_CP004372_1_2444544_2443573 or NZ_CP004372_1_2865011_2863818 or NZ_CP004372_1_564918_566282 or NZ_CP004372_1_686405_685023 | -
(3R)-3-Hydroxyhexanoyl-[acyl-carrier-protein]:NADP+ oxidoreductase | NADP + D-3-Hydroxyhexanoyl-[acp] ⇌ H+ + NADPH + 3-Oxohexanoyl-[acp] | cytosol | 1.1.1.100 | NZ_CP004372_1_2314027_2314761 or NZ_CP004372_1_564918_566282 or NZ_CP004372_1_686405_685023 | -
3-hydroxyacyl-[acyl-carrier-protein] dehydratase (n-C4:0) | (R)-3-Hydroxyacyl-[acyl-carrier protein] ⇌ H2O + But-2-enoyl-[acyl-carrier protein] | cytosol | 4.2.1.59, 4.2.1.58, 4.2.1.60, 4.2.1.61 | - | -
(3R)-3-Hydroxybutanoyl-[acyl-carrier-protein] hydro-lyase | D-3-Hydroxyhexanoyl-[acp] ⇌ H2O + (2E)-Hexenoyl-[acp] | cytosol | 2.3.1.86 | NZ_CP004372_1_564918_566282 or NZ_CP004372_1_686405_685023 | -
Hexanoyl-[acyl-carrier protein]:malonyl-CoA C-acyltransferase(decarboxylating, oxoacyl- and enoyl-reducing) | H+ + NADH + (2E)-Hexenoyl-[acp] → NAD + Hexanoyl-ACP | cytosol | 1.3.1.9 | NZ_CP004372_1_2339154_2339912 or NZ_CP004372_1_2574531_2573767 or NZ_CP004372_1_564918_566282 or NZ_CP004372_1_686405_685023 | -
hexanoyl-[acyl-carrier protein]:malonyl-[acyl-carrier-protein] C-acyltransferase (decarboxylating) | H+ + Hexanoyl-ACP + Malonyl-acyl-carrierprotein- → CO2 + 3-oxooctanoyl-acp + ACP | cytosol | 2.3.1.179, 2.3.1.41 | NZ_CP004372_1_2315392_2316636 or NZ_CP004372_1_2337921_2339135 or NZ_CP004372_1_2444544_2443573 or NZ_CP004372_1_2865011_2863818 or NZ_CP004372_1_564918_566282 or NZ_CP004372_1_686405_685023 | -
(3R)-3-Hydroxyoctanoyl-[acyl-carrier-protein]:NADP+ oxidoreductase | NADP + (R)-3-Hydroxyoctanoyl-[acyl-carrier protein] ⇌ H+ + NADPH + 3-oxooctanoyl-acp | cytosol | 1.1.1.100 | NZ_CP004372_1_2314027_2314761 or NZ_CP004372_1_564918_566282 or NZ_CP004372_1_686405_685023 | -
(3R)-3-Hydroxypalmitoyl-[acyl-carrier-protein] hydro-lyase | R-3-hydroxypalmitoyl-acyl-carrierprotein- ⇌ H2O + (2E)-Hexadecenoyl-[acp] | cytosol | 2.3.1.86 | NZ_CP004372_1_564918_566282 or NZ_CP004372_1_686405_685023 | -
Hexadecanoyl-[acyl-carrier protein]:malonyl-CoA C-acyltransferase(decarboxylating, oxoacyl- and enoyl-reducing) | H+ + NADH + (2E)-Hexadecenoyl-[acp] → NAD + hexadecanoyl-acp | cytosol | 1.3.1.9 | NZ_CP004372_1_2339154_2339912 or NZ_CP004372_1_2574531_2573767 or NZ_CP004372_1_564918_566282 or NZ_CP004372_1_686405_685023 | -
trans hexadecenoyl-[acp] reductase | H+ + NADH + (2E)-Hexadecenoyl-[acp] → NAD + Palmitoyl-ACP | cytosol | 1.3.1.9 | NZ_CP004372_1_2339154_2339912 or NZ_CP004372_1_2574531_2573767 | -
3-oxoacyl-[acyl-carrier-protein] synthase (n-C18:0) | H+ + Malonyl-acyl-carrierprotein- + Palmitoyl-ACP → CO2 + ACP + 3-Oxooctadecanoyl-[acyl-carrier protein] | cytosol | 2.3.1.179, 2.3.1.41 | NZ_CP004372_1_2315392_2316636 or NZ_CP004372_1_2337921_2339135 or NZ_CP004372_1_2865011_2863818 | -
3-oxoacyl-[acyl-carrier-protein] reductase (n-C18:0) | H+ + NADPH + 3-Oxooctadecanoyl-[acyl-carrier protein] ⇌ NADP + R-3-Hydroxyoctadecanoyl-acyl-carrierprotein- | cytosol | 1.1.1.100 | NZ_CP004372_1_2314027_2314761 | -
3-hydroxyacyl-[acyl-carrier-protein] dehydratase (n-C18:0) | R-3-Hydroxyoctadecanoyl-acyl-carrierprotein- → H2O + trans-octadec-2-enoyl-[acyl-carrier protein] | cytosol | 4.2.1.59, 4.2.1.58, 4.2.1.60, 4.2.1.61 | - | -
(3R)-3-Hydroxybutanoyl-[acyl-carrier-protein] hydro-lyase | (R)-3-Hydroxyoctanoyl-[acyl-carrier protein] → H2O + (2E)-Octenoyl-[acp] | cytosol | 2.3.1.86 | NZ_CP004372_1_564918_566282 or NZ_CP004372_1_686405_685023 | -
Octanoyl-[acyl-carrier protein]:malonyl-CoA C-acyltransferase(decarboxylating, oxoacyl- and enoyl-reducing) | H+ + NADH + (2E)-Octenoyl-[acp] → NAD + Octanoyl-ACP | cytosol | 1.3.1.9 | NZ_CP004372_1_2339154_2339912 or NZ_CP004372_1_2574531_2573767 or NZ_CP004372_1_564918_566282 or NZ_CP004372_1_686405_685023 | -
Octanoyl-[acyl-carrier protein]:malonyl-[acyl-carrier-protein] C-acyltransferase (decarboxylating) | H+ + Octanoyl-ACP + Malonyl-acyl-carrierprotein- → CO2 + 3-oxodecanoyl-acp + ACP | cytosol | 2.3.1.179, 2.3.1.41 | NZ_CP004372_1_2315392_2316636 or NZ_CP004372_1_2337921_2339135 or NZ_CP004372_1_2444544_2443573 or NZ_CP004372_1_2865011_2863818 or NZ_CP004372_1_564918_566282 or NZ_CP004372_1_686405_685023 | -
(3R)-3-Hydroxydecanoyl-[acyl-carrier-protein]:NADP+ oxidoreductase | H+ + NADPH + 3-oxodecanoyl-acp → NADP + (R)-3-Hydroxydecanoyl-[acyl-carrier protein] | cytosol | 1.1.1.100 | NZ_CP004372_1_2314027_2314761 or NZ_CP004372_1_564918_566282 or NZ_CP004372_1_686405_685023 | -
(3R)-3-Hydroxybutanoyl-[acyl-carrier-protein] hydro-lyase | (R)-3-Hydroxydecanoyl-[acyl-carrier protein] ⇌ H2O + (2E)-Decenoyl-[acp] | cytosol | 2.3.1.86 | NZ_CP004372_1_564918_566282 or NZ_CP004372_1_686405_685023 | -
Decanoyl-[acyl-carrier protein]:malonyl-CoA C-acyltransferase(decarboxylating, oxoacyl- and enoyl-reducing) | H+ + NADH + (2E)-Decenoyl-[acp] → NAD + Decanoyl-ACP | cytosol | 1.3.1.9 | NZ_CP004372_1_2339154_2339912 or NZ_CP004372_1_2574531_2573767 or NZ_CP004372_1_564918_566282 or NZ_CP004372_1_686405_685023 | -
Decanoyl-[acyl-carrier protein]:malonyl-[acyl-carrier-protein] C-acyltransferase (decarboxylating) | H+ + Decanoyl-ACP + Malonyl-acyl-carrierprotein- → CO2 + 3-oxododecanoyl-acp + ACP | cytosol | 2.3.1.179, 2.3.1.41 | NZ_CP004372_1_2315392_2316636 or NZ_CP004372_1_2337921_2339135 or NZ_CP004372_1_2444544_2443573 or NZ_CP004372_1_2865011_2863818 or NZ_CP004372_1_564918_566282 or NZ_CP004372_1_686405_685023 | -
(3R)-3-Hydroxydodecanoyl-[acyl-carrier-protein]:NADP+ oxidoreductase | NADP + D-3-Hydroxydodecanoyl-[acp] ⇌ H+ + NADPH + 3-oxododecanoyl-acp | cytosol | 1.1.1.100 | NZ_CP004372_1_2314027_2314761 or NZ_CP004372_1_564918_566282 or NZ_CP004372_1_686405_685023 | -
fatty-acyl-ACP hydrolase | H2O + Decanoyl-ACP → H+ + ACP + Decanoate | cytosol | 3.1.2.14 | - | -
fatty-acid--CoA ligase (decanoate), peroxisomal | ATP + CoA + Decanoate → PPi + H+ + AMP + Decanoyl-CoA | cytosol | 6.2.1.3 | NZ_CP004372_1_176448_174988 | -
fatty-acyl-ACP hydrolase | H2O + Octanoyl-ACP → H+ + ACP + octanoate | cytosol | 3.1.2.14 | - | -
octanoyl-CoA ligase | ATP + CoA + octanoate → PPi + H+ + AMP + Octanoyl-CoA | cytosol | 6.2.1.3 | NZ_CP004372_1_176448_174988 | -
(3R)-3-Hydroxypalmitoyl-[acyl-carrier-protein] hydro-lyase | HMA ⇌ H2O + (2E)-Tetradecenoyl-[acp] | cytosol | 2.3.1.86 | NZ_CP004372_1_564918_566282 or NZ_CP004372_1_686405_685023 | -
Tetradecanoyl-[acyl-carrier protein]:malonyl-CoA C-acyltransferase(decarboxylating, oxoacyl- and enoyl-reducing) | H+ + NADH + (2E)-Tetradecenoyl-[acp] → NAD + Myristoyl-ACP | cytosol | 1.3.1.9 | NZ_CP004372_1_2339154_2339912 or NZ_CP004372_1_2574531_2573767 or NZ_CP004372_1_564918_566282 or NZ_CP004372_1_686405_685023 | -
Tetradecanoyl-[acyl-carrier protein]:malonyl-[acyl-carrier-protein] C-acyltransferase (decarboxylating) | H+ + Myristoyl-ACP + Malonyl-acyl-carrierprotein- → CO2 + 3-oxohexadecanoyl-acp + ACP | cytosol | 2.3.1.179, 2.3.1.41 | NZ_CP004372_1_2315392_2316636 or NZ_CP004372_1_2337921_2339135 or NZ_CP004372_1_2444544_2443573 or NZ_CP004372_1_2865011_2863818 or NZ_CP004372_1_564918_566282 or NZ_CP004372_1_686405_685023 | -
(3R)-3-Hydroxypalmitoyl-[acyl-carrier-protein]:NADP+ oxidoreductase | NADP + R-3-hydroxypalmitoyl-acyl-carrierprotein- ⇌ H+ + NADPH + 3-oxohexadecanoyl-acp | cytosol | 1.1.1.100 | NZ_CP004372_1_2314027_2314761 or NZ_CP004372_1_564918_566282 or NZ_CP004372_1_686405_685023 | -
fatty-acyl-ACP hydrolase | H2O + Myristoyl-ACP → H+ + ACP + Myristic acid | cytosol | 3.1.2.14 | - | -
acyl-coenzyme A ligase | ATP + CoA + Myristic acid → PPi + H+ + AMP + Myristoyl-CoA | cytosol | 6.2.1.3 | NZ_CP004372_1_176448_174988 | -
(3R)-3-Hydroxybutanoyl-[acyl-carrier protein]:NADP+ oxidoreductase | NADP + (R)-3-Hydroxybutanoyl-[acyl-carrier protein] ⇌ H+ + NADPH + Acetoacetyl-ACP | cytosol | 1.1.1.100 | NZ_CP004372_1_2314027_2314761 or NZ_CP004372_1_564918_566282 or NZ_CP004372_1_686405_685023 | -
acyl-[acyl-carrier-protein]:NAD+ oxidoreductase | H+ + NADH + trans-2,3-Dehydroacyl-[acyl-carrier protein] → NAD + Acyl-[acyl-carrier protein] | cytosol | 1.3.1.9 | NZ_CP004372_1_2339154_2339912 or NZ_CP004372_1_2574531_2573767 | -
(3R)-3-Hydroxypalmitoyl-[acyl-carrier protein] hydro-lyase | R-3-hydroxypalmitoyl-acyl-carrierprotein- ⇌ H2O + 2-Hexadecenoyl-[acyl-carrier protein] | cytosol | 4.2.1.59, 4.2.1.58, 4.2.1.60, 4.2.1.61 | - | -
rxn07579 | H+ + NADH + (2E)-Octadecenoyl-[acp] → NAD + Stearoyl-[acyl-carrier protein] | cytosol | 1.3.1.9 | NZ_CP004372_1_2339154_2339912 or NZ_CP004372_1_2574531_2573767 | -
RXN-9548 | H2O + Stearoyl-[acyl-carrier protein] → H+ + ACP + ocdca | cytosol | 3.1.2.14 | - | -
acyl-coenzyme A ligase | ATP + CoA + ocdca → PPi + H+ + AMP + strcoa | cytosol | 6.2.1.3 | NZ_CP004372_1_176448_174988 | -
3-oxoacyl-[acyl-carrier-protein] synthase (n-C12:1) | H+ + Malonyl-acyl-carrierprotein- + cis-dec-3-enoyl-[acyl-carrier protein] → CO2 + ACP + 3-oxo-cis-dodec-5-enoyl-[acyl-carrier protein] | cytosol | 2.3.1.179, 2.3.1.41 | NZ_CP004372_1_2315392_2316636 or NZ_CP004372_1_2337921_2339135 or NZ_CP004372_1_2865011_2863818 | -
3-oxoacyl-[acyl-carrier-protein] reductase (n-C12:1) | H+ + NADPH + 3-oxo-cis-dodec-5-enoyl-[acyl-carrier protein] ⇌ NADP + (R)-3-hydroxy-cis-dodec-5-enoyl-[acyl-carrier protein] | cytosol | 1.1.1.100 | NZ_CP004372_1_2314027_2314761 | -
3-hydroxyacyl-[acyl-carrier-protein] dehydratase (n-C12:1) | (R)-3-hydroxy-cis-dodec-5-enoyl-[acyl-carrier protein] → H2O + trans-3-cis-5-dodecenoyl-[acyl-carrier protein] | cytosol | 4.2.1.59, 4.2.1.58, 4.2.1.60, 4.2.1.61 | - | -
enoyl-[acyl-carrier-protein] reductase (NADH) (n-C12:1) | H+ + NADH + trans-3-cis-5-dodecenoyl-[acyl-carrier protein] ⇌ NAD + cis-dodec-5-enoyl-[acyl-carrier protein] | cytosol | 1.3.1.9 | NZ_CP004372_1_2339154_2339912 or NZ_CP004372_1_2574531_2573767 | -
3-oxoacyl-[acyl-carrier-protein] synthase (n-C14:1) | H+ + Malonyl-acyl-carrierprotein- + cis-dodec-5-enoyl-[acyl-carrier protein] → CO2 + ACP + 3-oxo-cis-myristol-7-eoyl-[acyl-carrier protein] | cytosol | 2.3.1.179, 2.3.1.41 | NZ_CP004372_1_2315392_2316636 or NZ_CP004372_1_2337921_2339135 or NZ_CP004372_1_2865011_2863818 | -
3-oxoacyl-[acyl-carrier-protein] reductase (n-C14:1) | H+ + NADPH + 3-oxo-cis-myristol-7-eoyl-[acyl-carrier protein] ⇌ NADP + (R)-3-hydroxy-cis-myristol-7-eoyl-[acyl-carrier protein] | cytosol | 1.1.1.100 | NZ_CP004372_1_2314027_2314761 | -
3-hydroxyacyl-[acyl-carrier-protein] dehydratase (n-C14:1) | (R)-3-hydroxy-cis-myristol-7-eoyl-[acyl-carrier protein] → H2O + trans-3-cis-7-myristoleoyl-[acyl-carrier protein] | cytosol | 4.2.1.59, 4.2.1.58, 4.2.1.60, 4.2.1.61 | - | -
enoyl-[acyl-carrier-protein] reductase (NADH) (n-C14:1) | H+ + NADH + trans-3-cis-7-myristoleoyl-[acyl-carrier protein] ⇌ NAD + Tetradecenoyl-ACP | cytosol | 1.3.1.9 | NZ_CP004372_1_2339154_2339912 or NZ_CP004372_1_2574531_2573767 | -
3-oxoacyl-[acyl-carrier-protein] synthase (n-C16:1) | H+ + Malonyl-acyl-carrierprotein- + Tetradecenoyl-ACP → CO2 + ACP + 3-oxo-cis-palm-9-eoyl-[acyl-carrier protein] | cytosol | 2.3.1.179, 2.3.1.41 | NZ_CP004372_1_2315392_2316636 or NZ_CP004372_1_2337921_2339135 or NZ_CP004372_1_2865011_2863818 | -
3-oxoacyl-[acyl-carrier-protein] reductase (n-C16:1) | H+ + NADPH + 3-oxo-cis-palm-9-eoyl-[acyl-carrier protein] ⇌ NADP + (R)-3-hydroxy-cis-palm-9-eoyl-[acyl-carrier protein] | cytosol | 1.1.1.100 | NZ_CP004372_1_2314027_2314761 | -
3-hydroxyacyl-[acyl-carrier-protein] dehydratase (n-C16:1) | (R)-3-hydroxy-cis-palm-9-eoyl-[acyl-carrier protein] → H2O + trans-3-cis-9-palmitoleoyl-[acyl-carrier protein] | cytosol | 4.2.1.59, 4.2.1.58, 4.2.1.60, 4.2.1.61 | - | -
enoyl-[acyl-carrier-protein] reductase (NADH) (n-C16:1) | H+ + NADH + trans-3-cis-9-palmitoleoyl-[acyl-carrier protein] ⇌ NAD + Hexadecenoyl-ACP | cytosol | 1.3.1.9 | NZ_CP004372_1_2339154_2339912 or NZ_CP004372_1_2574531_2573767 | -
3-oxoacyl-[acyl-carrier-protein] synthase (n-C18:1) | H+ + Malonyl-acyl-carrierprotein- + Hexadecenoyl-ACP → CO2 + ACP + 3-oxo-cis-vacc-11-enoyl-[acyl-carrier protein] | cytosol | 2.3.1.179, 2.3.1.41 | NZ_CP004372_1_2315392_2316636 or NZ_CP004372_1_2337921_2339135 or NZ_CP004372_1_2865011_2863818 | -
3-oxoacyl-[acyl-carrier-protein] reductase (n-C18:1) | H+ + NADPH + 3-oxo-cis-vacc-11-enoyl-[acyl-carrier protein] ⇌ NADP + (R)-3-hydroxy-cis-vacc-11-enoyl-[acyl-carrier protein] | cytosol | 1.1.1.100 | NZ_CP004372_1_2314027_2314761 | -
3-hydroxyacyl-[acyl-carrier-protein] dehydratase (n-C18:1) | (R)-3-hydroxy-cis-vacc-11-enoyl-[acyl-carrier protein] → H2O + trans-3-cis-11-vacceoyl-[acyl-carrier protein] | cytosol | 4.2.1.59, 4.2.1.58, 4.2.1.60, 4.2.1.61 | - | -
enoyl-[acyl-carrier-protein] reductase (NADH) (n-C18:1) | H+ + NADH + trans-3-cis-11-vacceoyl-[acyl-carrier protein] ⇌ NAD + Octadecenoyl-ACP | cytosol | 1.3.1.9 | NZ_CP004372_1_2339154_2339912 or NZ_CP004372_1_2574531_2573767 | -
fatty-acid-CoA ligase (decanoate transport via vectoral Co-A coupling) | ATP [cytosol] + CoA [cytosol] + H+ [extracellular space] + Decanoate [extracellular space] → PPi [cytosol] + 2 H+ [cytosol] + AMP [cytosol] + Decanoyl-CoA [cytosol] | several | 6.2.1.3 | NZ_CP004372_1_176448_174988 | -
fatty-acid-CoA ligase (dodecanoate transport via vectoral Co-A coupling) | ATP [cytosol] + CoA [cytosol] + H+ [extracellular space] + ddca [extracellular space] → PPi [cytosol] + 2 H+ [cytosol] + AMP [cytosol] + Lauroyl-CoA [cytosol] | several | 6.2.1.3 | NZ_CP004372_1_176448_174988 | -
fatty-acid-CoA ligase (tetradecanoate transport via vectoral Co-A coupling) | ATP [cytosol] + CoA [cytosol] + H+ [extracellular space] + Myristic acid [extracellular space] → PPi [cytosol] + 2 H+ [cytosol] + AMP [cytosol] + Myristoyl-CoA [cytosol] | several | 6.2.1.3 | NZ_CP004372_1_176448_174988 | -
fatty-acid-CoA ligase (tetradecenoate transport via vectoral Co-A coupling) | ATP [cytosol] + CoA [cytosol] + H+ [extracellular space] + tetradecenoate [extracellular space] → PPi [cytosol] + H+ [cytosol] + AMP [cytosol] + Tetradecenoyl-CoA [cytosol] | several | 6.2.1.3 | NZ_CP004372_1_176448_174988 | -
fatty-acid-CoA ligase (hexadecanoate transport via vectoral Co-A coupling) | ATP [cytosol] + CoA [cytosol] + H+ [extracellular space] + Palmitate [extracellular space] → PPi [cytosol] + 2 H+ [cytosol] + AMP [cytosol] + Palmitoyl-CoA [cytosol] | several | 6.2.1.3 | NZ_CP004372_1_176448_174988 | -
fatty-acid-CoA ligase (hexadecenoate transport via vectoral Co-A coupling) | ATP [cytosol] + CoA [cytosol] + H+ [extracellular space] + hexadecenoate [extracellular space] → PPi [cytosol] + H+ [cytosol] + AMP [cytosol] + Hexadecenoyl-CoA [cytosol] | several | 6.2.1.3 | NZ_CP004372_1_176448_174988 | -
fatty-acid-CoA ligase (octadecanoate transport via vectoral Co-A coupling) | ATP [cytosol] + CoA [cytosol] + H+ [extracellular space] + ocdca [extracellular space] → PPi [cytosol] + 2 H+ [cytosol] + AMP [cytosol] + strcoa [cytosol] | several | 6.2.1.3 | NZ_CP004372_1_176448_174988 | -
fatty-acid-CoA ligase (octadecenoate transport via vectoral Co-A coupling) | ATP [cytosol] + CoA [cytosol] + H+ [extracellular space] + octadecenoate [extracellular space] → PPi [cytosol] + H+ [cytosol] + AMP [cytosol] + Octadecenoyl-CoA [cytosol] | several | 6.2.1.3 | NZ_CP004372_1_176448_174988 | -
fatty-acid-CoA ligase (hexanoate transport via vectoral Co-A coupling) | ATP [cytosol] + CoA [cytosol] + H+ [extracellular space] + Hexanoate [extracellular space] → PPi [cytosol] + 2 H+ [cytosol] + AMP [cytosol] + Hexanoyl-CoA [cytosol] | several | 6.2.1.3 | NZ_CP004372_1_176448_174988 | -
fatty-acid-CoA ligase (octanoate transport via vectoral Co-A coupling) | ATP [cytosol] + CoA [cytosol] + H+ [extracellular space] + octanoate [extracellular space] → PPi [cytosol] + 2 H+ [cytosol] + AMP [cytosol] + Octanoyl-CoA [cytosol] | several | 6.2.1.3 | NZ_CP004372_1_176448_174988 | -
fatty-acid--CoA ligase (octadecynoate) | ATP + CoA + octadecynoate → PPi + AMP + Octadecynoyl-CoA | cytosol | 6.2.1.3 | NZ_CP004372_1_176448_174988 | -
fatty-acyl-ACP hydrolase | H2O + Octadecanoyl-ACP → H+ + ACP + ocdca | cytosol | 3.1.2.14 | - | -
fatty-acid--CoA ligase (Iso-C16:1) | ATP + CoA + Fatty acid (Iso-C16:1) ⇌ PPi + H+ + AMP + Iso-C16:1 CoA | cytosol | 6.2.1.3 | NZ_CP004372_1_176448_174988 | -
fatty-acid--CoA ligase (anteiso-C17:1) | ATP + CoA + Fatty acid (Anteiso-C17:1) ⇌ PPi + H+ + AMP + Anteiso-C17:1 CoA | cytosol | 6.2.1.3 | NZ_CP004372_1_176448_174988 | -
fatty-acid--CoA ligase (Iso-C17:1) | ATP + CoA + Fatty acid (Iso-C17:1) ⇌ PPi + H+ + AMP + Iso-C17:1 CoA | cytosol | 6.2.1.3 | NZ_CP004372_1_176448_174988 | -
fatty-acid--CoA ligase (Iso-C14:0) | ATP + CoA + fa1 → PPi + AMP + Iso-C14:0 CoA | cytosol | 6.2.1.3 | NZ_CP004372_1_176448_174988 | -
fatty-acid--CoA ligase (anteiso-C15:0) | ATP + CoA + fa4 → PPi + AMP + Anteiso-C15:0 CoA | cytosol | 6.2.1.3 | NZ_CP004372_1_176448_174988 | -
fatty-acid--CoA ligase (Iso-C15:0) | ATP + CoA + fa3 → PPi + AMP + Iso-C15:0 CoA | cytosol | 6.2.1.3 | NZ_CP004372_1_176448_174988 | -
fatty-acid--CoA ligase (Iso-C16:0) | ATP + CoA + fa6 → PPi + AMP + Iso-C16:0 CoA | cytosol | 6.2.1.3 | NZ_CP004372_1_176448_174988 | -
fatty-acid--CoA ligase (Iso-C17:0) | ATP + CoA + fa11 → PPi + AMP + Iso-C17:0 CoA | cytosol | 6.2.1.3 | NZ_CP004372_1_176448_174988 | -
acyl coa transferase (c18:1(c9)) | ATP + CoA + Oleate → PPi + H+ + AMP + cis-octadec-9-enoyl-coa | cytosol | 6.2.1.3 | NZ_CP004372_1_176448_174988 | -
b-ketoacyl synthetase (Iso-C14:0) | 12 H+ + 8 NADPH + 4 Malonyl-acyl-carrierprotein- + Iso-C6:0 ACP → 4 H2O + 4 CO2 + 8 NADP + 4 ACP + Iso-C14:0 ACP | cytosol | 2.3.1.179, 2.3.1.41 | NZ_CP004372_1_2315392_2316636 or NZ_CP004372_1_2337921_2339135 or NZ_CP004372_1_2865011_2863818 | -
b-ketoacyl synthetase (Iso-C15:0) | 12 H+ + 8 NADPH + 4 Malonyl-acyl-carrierprotein- + Iso-C7:0 ACP → 4 H2O + 4 CO2 + 8 NADP + 4 ACP + iso-C15:0 ACP | cytosol | 2.3.1.179, 2.3.1.41 | NZ_CP004372_1_2315392_2316636 or NZ_CP004372_1_2337921_2339135 or NZ_CP004372_1_2865011_2863818 | -
b-ketoacyl synthetase (C15:0) | 15 H+ + 10 NADPH + 5 Malonyl-acyl-carrierprotein- + Fatty Acid (n-C5:0 ACP) → 5 H2O + 5 CO2 + 10 NADP + 5 ACP + pentadecanoyl-ACP (n-C15:0ACP) | cytosol | 2.3.1.179, 2.3.1.41 | NZ_CP004372_1_2315392_2316636 or NZ_CP004372_1_2337921_2339135 or NZ_CP004372_1_2865011_2863818 | -
b-ketoacyl synthetase (Iso-C16:0) | 15 H+ + 10 NADPH + 5 Malonyl-acyl-carrierprotein- + Iso-C6:0 ACP → 5 H2O + 5 CO2 + 10 NADP + 5 ACP + Iso-C16:0 ACP | cytosol | 2.3.1.179, 2.3.1.41 | NZ_CP004372_1_2315392_2316636 or NZ_CP004372_1_2337921_2339135 or NZ_CP004372_1_2865011_2863818 | -
b-ketoacyl synthetase (C17:0) | 18 H+ + 12 NADPH + 6 Malonyl-acyl-carrierprotein- + Fatty Acid (n-C5:0 ACP) → 6 H2O + 6 CO2 + 12 NADP + 6 ACP + heptadecanoyl-ACP (n-C17:0ACP) | cytosol | 2.3.1.179, 2.3.1.41 | NZ_CP004372_1_2315392_2316636 or NZ_CP004372_1_2337921_2339135 or NZ_CP004372_1_2865011_2863818 | -
MALONYL-ACPDECARBOX-RXN | H+ + Malonyl-acyl-carrierprotein- → CO2 + Acetyl-ACP | cytosol | 2.3.1.179, 2.3.1.41 | NZ_CP004372_1_2315392_2316636 or NZ_CP004372_1_2337921_2339135 or NZ_CP004372_1_2865011_2863818 | -
Acyl-[acyl-carrier-protein]:malonyl-[acyl-carrier-protein] C-acyltransferase (decarboxylating) | H+ + Malonyl-acyl-carrierprotein- + Acetyl-ACP → CO2 + Acetoacetyl-ACP + ACP | cytosol | 2.3.1.179, 2.3.1.41 | NZ_CP004372_1_2315392_2316636 or NZ_CP004372_1_2337921_2339135 or NZ_CP004372_1_2444544_2443573 or NZ_CP004372_1_2865011_2863818 or NZ_CP004372_1_564918_566282 or NZ_CP004372_1_686405_685023 | -

Genes: NZ_CP004372_1_176448_174988, NZ_CP004372_1_2339154_2339912, NZ_CP004372_1_2574531_2573767, NZ_CP004372_1_564918_566282, NZ_CP004372_1_686405_685023, NZ_CP004372_1_2314027_2314761, NZ_CP004372_1_2315392_2316636, NZ_CP004372_1_2337921_2339135, NZ_CP004372_1_2444544_2443573, NZ_CP004372_1_2865011_2863818, NZ_CP004372_1_597142_594761, NZ_CP004372_1_613768_611693